Organism: Saccharomyces cerevisiae
Category: Metabolic

Description
The biosynthesis of cardiolipin (CL) begins in the endoplasmic reticulum. Glycerone phosphate interacts with an NADPH resulting in the release of NADP and glycerol 3-phosphate. Glycerol 3-phosphate reacts with glycerol-3-phosphate O-acyltransferase resulting in the release of 1-acyl-sn-glycerol 3-phosphate (lysophosphatidic acid or LysoPA). The resulting compound reacts with an acyl-CoA via lysophosphatidate acyltransferase, resulting in the release of a phosphatidic acid (PA or 1,2-diacyl-sn-glycerol 3-phosphate). Phosphatidic acid is transported to the mitochondrial outer membrane. Once in, it gets transported into the mitochondrial inner membrane. The phosphatidic acid reacts with cytidine triphosphate through a phosphatidate cytidyltransferase resulting in the release of a CDP-diacylglycerol (CDP-DG). The resulting compound reacts with a glycerol 3-phosphate through a CDP-diacylglycerol-glycerol-3-phosphate 3-phosphatidyltransferase resulting in the release of cytidine monophosphate and phosphatidylglycerophosphate (PGP). PGP reacts with phosphatidylglycerophosphatase GEP4 resulting in the release of phosphatidylglycerol (PG). PG reacts with a CDP-DG through a cardiolipin synthase resulting in the release of CL and cytidine monophosphate. Cardiolipin remodelling begins with the removal of an acyl chain to form 1-monolysocardiolipin (1-MLCL) via the lipase Cld1p. This is followed by the enzyme Taz1p transferring an acyl chain from a phospholipid (e.g. phosphatidylcholine) to reform cardiolipin.

Reactions
1. Hydrogen Ion + Glycerone phosphate + NADPH => NADP + Glycerol 3-phosphate
2. (2E)-Hexadecenoyl-CoA + Glycerol 3-phosphate => Coenzyme A + 1-palmitoylglycerol 3-phosphate; enzyme: Glycerol-3-phosphate O-acyltransferase (GPT2, SCT1)
3. Palmityl-CoA + 1-palmitoylglycerol 3-phosphate => Coenzyme A + PA(15:1(11Z)/15:1(9Z)); enzyme: oleoyl-CoA: lysophosphatidate acyltransferase (LOA1, ALE1, TGL4, SLC1, TGL5)
4. Transport: PA(15:1(11Z)/15:1(9Z)) [Endoplasmic Reticulum] => PA(15:1(11Z)/15:1(9Z)) [Mitochondrial Outer Membrane]; transporter: ERMES COMPLEX (MMM1, MDM12, MDM10, MDM34)
5. Transport: PA(15:1(11Z)/15:1(9Z)) [Mitochondrial Outer Membrane] => PA(15:1(11Z)/15:1(9Z)) [Inner Membrane]; transporter: Ups1/Mdm35p heterodimer (UPS1, MDM35)
6. Cytidine triphosphate + PA(15:1(11Z)/15:1(9Z)) + Hydrogen Ion => CDP-DG(15:1(11Z)/15:1(9Z)) + Pyrophosphate; enzyme: Phosphatidate cytidylyltransferase (CDS1, TAM41); EC 2.7.7.41
7. CDP-DG(15:1(11Z)/15:1(9Z)) + Glycerol 3-phosphate => Cytidine monophosphate + Hydrogen Ion + PGP(15:1(11Z)/15:1(9Z)); enzyme: CDP-diacylglycerol--glycerol-3-phosphate 3-phosphatidyltransferase (PGS1); EC 2.7.8.5
8. Water + PGP(15:1(11Z)/15:1(9Z)) => PG(15:1(11Z)/15:1(9Z)) + Phosphate; enzyme: Phosphatidylglycerophosphatase GEP4, mitochondrial (GEP4); EC 3.1.3.27
9. PG(15:1(11Z)/15:1(9Z)) + CDP-DG(16:1(9Z)/22:0) => Cytidine monophosphate + Hydrogen Ion + CL(15:1(11Z)/15:1(9Z)/16:1(9Z)/22:0); enzyme: Cardiolipin synthase (CMP-forming) (CRD1); EC 2.7.8.41
10. CL(15:1(11Z)/15:1(9Z)/16:1(9Z)/22:0) => CL(15:1(11Z)/15:1(9Z)/16:1(9Z)/22:0) (the change is not specified)
11. CL(15:1(11Z)/15:1(9Z)/16:1(9Z)/22:0) => 1-MLCL(0:0/16:0/16:0/16:0); enzyme: lipase Cldp1 (CENPK1137D_3078)
12. 1-MLCL(0:0/16:0/16:0/16:0) => 2-MLCL(16:0/16:0/16:0/0:0)
13. 2-MLCL(16:0/16:0/16:0/0:0) => 2-MLCL(16:0/16:0/16:0/0:0) (the change is not specified)
14. 2-MLCL(16:0/16:0/16:0/0:0) => CL(15:1(11Z)/15:1(9Z)/16:1(9Z)/22:0); enzyme: transacylase Taz1p (CENPK1137D_1833)

Proteins
Glycerol-3-phosphate O-acyltransferase 2 (GPT2, P36148); Glycerol-3-phosphate O-acyltransferase 1 (SCT1, P32784); acyl-CoA:lyso-phospholipid acyltransferase (ALE1, Q08548); Probable 1-acyl-sn-glycerol-3-phosphate acyltransferase (SLC1, P33333); Lipase 4 (TGL4, P36165); Lysophosphatidic acid:oleoyl-CoA acyltransferase 1 (LOA1, Q06508); Lipase 5 (TGL5, Q12043); CDP-diacylglycerol--glycerol-3-phosphate 3-phosphatidyltransferase (PGS1, P25578); Phosphatidate cytidylyltransferase, mitochondrial (TAM41, P53230); Phosphatidylglycerophosphatase GEP4, mitochondrial (GEP4, P38812); Protein UPS1, mitochondrial (UPS1, Q05776); Mitochondrial distribution and morphology protein 34 (MDM34, P53083); Phosphatidate cytidylyltransferase (CDS1, P38221); Mitochondrial distribution and morphology protein 35 (MDM35, O60200); Maintenance of mitochondrial morphology protein 1 (MMM1, P41800); Mitochondrial distribution and morphology protein 10 (MDM10, P18409); Mitochondrial distribution and morphology protein 12 (MDM12, Q92328); Cardiolipin synthase (CMP-forming) (CRD1, Q07560); lipase Cldp1 (CENPK1137D_3078, N1P9W4); transacylase Taz1p (CENPK1137D_1833, N1NWI7)

Metabolites
(2E)-Hexadecenoyl-CoA; 1-MLCL(0:0/16:0/16:0/16:0); 1-palmitoylglycerol 3-phosphate; 2-MLCL(16:0/16:0/16:0/0:0); CDP-DG(15:1(11Z)/15:1(9Z)); CDP-DG(16:1(9Z)/22:0); CL(15:1(11Z)/15:1(9Z)/16:1(9Z)/22:0); Coenzyme A; Cytidine monophosphate; Cytidine triphosphate; Glycerol 3-phosphate; Glycerone phosphate; Hydrogen Ion; NADP; NADPH; PA(15:1(11Z)/15:1(9Z)); PG(15:1(11Z)/15:1(9Z)); PGP(15:1(11Z)/15:1(9Z)); Palmityl-CoA; Phosphate; Pyrophosphate; Water

Pathway: Cardiolipin Biosynthesis CL(15:1(11Z)/15:1(9Z)/16:1(9Z)/22:0) (SMP0011112, PW011970)